Pathway: Inositol phosphate metabolism - Rickettsia rickettsii Hlp#2
KEGG pathway rrp00562
Organism: Rickettsia rickettsii Hlp#2 (Prokaryotes > Bacteria > Alphaproteobacteria > Rickettsia)
Genes are placed on KEGG's reference pathway by orthology. The organism may not use every step.
Class: Metabolism > Carbohydrate metabolism

Reactions:
- 1D-myo-Inositol 3-phosphate => myo-Inositol. 1D-myo-Inositol 3-phosphate + H2O <=> myo-Inositol + Orthophosphate (R01187, EC 3.1.3.25). Catalysed by myo-inositol-1(or 4)-monophosphatase: RPK_01805.
- Inositol 1-phosphate => myo-Inositol. Inositol 1-phosphate + H2O <=> myo-Inositol + Orthophosphate (R01185, EC 3.1.3.25). Catalysed by myo-inositol-1(or 4)-monophosphatase: RPK_01805.
- myo-Inositol 4-phosphate => myo-Inositol. myo-Inositol 4-phosphate + H2O <=> myo-Inositol + Orthophosphate (R01186, EC 3.1.3.25). Catalysed by myo-inositol-1(or 4)-monophosphatase: RPK_01805.
